A KEGG organism pathway
Organism: Sinorhizobium meliloti BL225C (Prokaryotes > Bacteria > Alphaproteobacteria > Sinorhizobium)
Projected from a reference pathway through KEGG orthologs, so not all of it need apply to this organism.
Only part of this genome's gene assignments is listed here.

Reactions:
- UDP-glucose => UDP-6-sulfoquinovose. UDP-glucose + Sulfite <=> UDP-6-sulfoquinovose + H2O (R05775, EC 3.13.1.1). Catalysed by UDP-sulfoquinovose synthase: SinmeB_2576.
- (2R)-3-Sulfolactate <=> 3-Sulfopyruvate. (2R)-3-Sulfolactate + NAD+ <=> 3-Sulfopyruvate + NADH + H+ (R07136, EC 1.1.1.37). Catalysed by malate dehydrogenase: SinmeB_2883.

The pathway described above: Sulfoquinovose metabolism - Sinorhizobium meliloti BL225C
KEGG pathway smq00566
